. (ModelSEED/MicrobiomeNotebooks): Glycerolipid metabolism
Organism: Blautia sp. KLE 1732
5 reactions and 12 genes.
The model file names no subsystems; reactions are grouped by the subsystem or pathway that their identifiers have in BiGG, VMH, KEGG or MetaCyc, so a group may be only a fragment of its pathway.

reaction | equation | compartment | EC | gene rule | PMID
glycerol:NAD+ 2-oxidoreductase | NAD + Glycerol <=> NADH + H+ + Glycerone | cytosol | 1.1.1.6 | BOCJFA_12490 | -
ATP:glycerol 3-phosphotransferase | ATP + Glycerol => ADP + H+ + Glycerol-3-phosphate | cytosol | 2.7.1.30 | BOCJFA_03915 | -
Glycerol:NAD+ oxidoreductase | NAD + Glycerol <=> NADH + H+ + D-Glyceraldehyde | cytosol | 1.1.1.-, 1.1.1.1, 1.1.1.21 | BOCJFA_02765 or BOCJFA_04805 or BOCJFA_04920 or BOCJFA_11980 or BOCJFA_12370 or BOCJFA_14425 or BOCJFA_15140 or BOCJFA_15850 or BOCJFA_16100 | -
D-Glyceraldehyde:NAD+ oxidoreductase | H2O + NAD + D-Glyceraldehyde => NADH + 2 H+ + Glycerate | cytosol | 1.2.1.3 | BOCJFA_04800 | -
propane-1,3-diol:NAD+ 1-oxidoreductase | NAD + 1,3-Propanediol <=> NADH + H+ + 3-Hydroxypropanal | cytosol | 1.1.1.202 | BOCJFA_04920 | -